A KEGG organism pathway
Organism: Gardnerella vaginalis ATCC 14019 (Prokaryotes > Bacteria > Actinomycetota > Gardnerella)
Genes are placed on KEGG's reference pathway by orthology. The organism may not use every step.

Reactions
- L-Tyrosine <=> 3-(4-Hydroxyphenyl)pyruvate. L-Tyrosine + 2-Oxoglutarate <=> 3-(4-Hydroxyphenyl)pyruvate + L-Glutamate (R00734, EC 2.6.1.1, 2.6.1.9). Catalysed by aspartate aminotransferase: HMPREF0421_20325; histidinol-phosphate aminotransferase: HMPREF0421_21299.
- Prephenate => 3-(4-Hydroxyphenyl)pyruvate. Prephenate + NAD+ <=> 3-(4-Hydroxyphenyl)pyruvate + CO2 + NADH + H+ (R01728, EC 1.3.1.12). Catalysed by prephenate dehydrogenase: HMPREF0421_21121.

Name of this pathway: Novobiocin biosynthesis - Gardnerella vaginalis ATCC 14019
KEGG pathway gvg00401
Class: Metabolism > Biosynthesis of other secondary metabolites
